A KEGG organism pathway
Organism: Exiguobacterium sp. MH3 (Prokaryotes > Bacteria > Bacilli > Exiguobacterium)
Genes are placed on KEGG's reference pathway by orthology. The organism may not use every step.

Genes
  U719_05575: 2-alkenal reductase [K04771; EC 3.4.21.107]
  U719_02505: hypothetical protein [K14205; EC 2.3.2.3]

Name of this pathway: Cationic antimicrobial peptide (CAMP) resistance - Exiguobacterium sp. MH3
KEGG pathway exm01503
Class: Human Diseases > Drug resistance: antimicrobial
